Cardiolipin Biosynthesis CL(18:1(11Z)/20:0/20:0/20:0) (SMP0085196, PW086214)

Organism: Caenorhabditis elegans
Category: Metabolic

Description:
Cardiolipin (CL) is an important component of the inner mitochondrial membrane where it constitutes about 20% of the total lipid composition. It is essential for the optimal function of numerous enzymes that are involved in mitochondrial energy metabolism (Wikipedia). Cardiolipin biosynthesis occurs mainly in the mitochondria, but there also exists an alternative synthesis route for CDP-diacylglycerol that takes place in the endoplasmic reticulum. This second route may supplement this pathway. All membrane-localized enzymes are coloured dark green in the image. First, dihydroxyacetone phosphate (or glycerone phosphate) from glycolysis is used by the cytosolic enzyme glycerol-3-phosphate dehydrogenase [NAD(+)] to synthesize sn-glycerol 3-phosphate. Second, the mitochondrial outer membrane enzyme glycerol-3-phosphate acyltransferase esterifies an acyl-group to the sn-1 position of sn-glycerol 3-phosphate to form 1-acyl-sn-glycerol 3-phosphate (lysophosphatidic acid or LPA). Third, the enzyme 1-acyl-sn-glycerol-3-phosphate acyltransferase converts LPA into phosphatidic acid (PA or 1,2-diacyl-sn-glycerol 3-phosphate) by esterifying an acyl-group to the sn-2 position of the glycerol backbone. PA is then transferred to the inner mitochondrial membrane to continue cardiolipin synthesis. Fourth, magnesium-dependent phosphatidate cytidylyltransferase catalyzes the conversion of PA into CDP-diacylglycerol. Fifth, CDP-diacylglycerol--glycerol-3-phosphate 3-phosphatidyltransferase synthesizes phosphatidylglycerophosphate (PGP). Sixth, phosphatidylglycerophosphatase and protein-tyrosine phosphatase dephosphorylates PGP to form phosphatidylglycerol (PG). Last, cardiolipin synthase catalyzes the synthesis of cardiolipin by transferring a phosphatidyl group from a second CDP-diacylglycerol to PG.

Reactions and transport:
1. NADH + Dihydroxyacetone phosphate + Hydrogen Ion => NAD + Glycerol 3-phosphate; catalyst: Glycerol-3-phosphate dehydrogenase [NAD(+)], cytoplasmic (gpdh-2)
2. Glycerol 3-phosphate + cis-Vaccenoyl-CoA => Coenzyme A + LPA(18:1(11Z)/0:0); catalyst: Probable glycerol-3-phosphate acyltransferase, mitochondrial (acl-6)
3. Eicosanoyl-CoA + LPA(18:1(11Z)/0:0) => Coenzyme A + PA(18:1(11Z)/20:0); catalyst: Putative 1-acyl-sn-glycerol-3-phosphate acyltransferase acl-1 (acl-1)
4. Transport: PA(18:1(11Z)/20:0) [Mitochondrial Outer Membrane] => PA(18:1(11Z)/20:0) [Mitochondrial Inner Membrane]
5. Cytidine triphosphate + PA(18:1(11Z)/20:0) => Pyrophosphate + CDP-DG(18:1(11Z)/20:0); catalyst: Phosphatidate cytidylyltransferase (cdgs-1); EC 2.7.7.41
6. CDP-DG(18:1(11Z)/20:0) + Glycerol 3-phosphate => Cytidine monophosphate + PGP(18:1(11Z)/20:0); catalyst: CDP-diacylglycerol--glycerol-3-phosphate 3-phosphatidyltransferase (pgs-1); EC 2.7.8.5
7. Water + PGP(18:1(11Z)/20:0) => PG(18:1(11Z)/20:0) + Phosphate; catalyst: Uncharacterized protein (F13D11.3)
8. PG(18:1(11Z)/20:0) + CDP-DG(20:0/20:0) => Cytidine monophosphate + CL(18:1(11Z)/20:0/20:0/20:0); catalyst: Probable cardiolipin synthase (CMP-forming) (crls-1)

Linked pathways:
Glycolysis via Dihydroxyacetone phosphate

Proteins:
Probable glycerol-3-phosphate dehydrogenase 2 (gpdh-2, P34517); Probable cardiolipin synthase (CMP-forming) (crls-1, O01916); Uncharacterized protein (F13D11.3, Q19388); CDP-diacylglycerol--glycerol-3-phosphate 3-phosphatidyltransferase (pgs-1, Q9BL79); Phosphatidate cytidylyltransferase (cdgs-1, P53439); Putative 1-acyl-sn-glycerol-3-phosphate acyltransferase acl-1 (acl-1, Q93841); Probable glycerol-3-phosphate acyltransferase, mitochondrial (acl-6, Q22949)

Metabolites:
CDP-DG(18:1(11Z)/20:0); CDP-DG(20:0/20:0); CL(18:1(11Z)/20:0/20:0/20:0); Coenzyme A; Cytidine monophosphate; Cytidine triphosphate; Dihydroxyacetone phosphate; Eicosanoyl-CoA; Glycerol 3-phosphate; Hydrogen Ion; LPA(18:1(11Z)/0:0); NAD; NADH; PA(18:1(11Z)/20:0); PG(18:1(11Z)/20:0); PGP(18:1(11Z)/20:0); Phosphate; Pyrophosphate; Water; cis-Vaccenoyl-CoA